Cell wall biosynthesis in Fusobacterium gonidiaformans 3-1-5R
Subsystem of AGORA 1.03 Fusobacterium gonidiaformans 3-1-5R, a genome-scale metabolic model of Fusobacterium gonidiaformans 3-1-5R. It holds 19 reactions and 16 genes.

1. glucosamine-1-phosphate N-acetyltransferase, EC 2.3.1.157, 2.3.1.4
   Acetyl-CoA + D-Glucosamine 1-phosphate → N-Acetyl-D-glucosamine 1-phosphate + Coenzyme A + proton  (cytosol)
   Genes: 469605.3.peg.954

2. Hexadecanoyl(palmitoyl)-glycerol-3-phosphate O-acyltransferase
   Glycerol 3-phosphate + fa6coa,Iso-C16:0 CoA Isohexadecanoyl-CoA ⇌ 1-hexadecanoyl-sn-glycerol 3-phosphate + Coenzyme A  (cytosol)
   Genes: 469605.3.peg.328 and 469605.3.peg.979

3. phosphoglucosamine mutase, EC 5.4.2.10
   D-Glucosamine 1-phosphate ⇌ D-Glucosamine 6-phosphate  (cytosol)
   Genes: 469605.3.peg.1484 or 469605.3.peg.333

4. Stearoyl-glycerol-3-phosphate O-acyltransferase
   Glycerol 3-phosphate + Stearoyl-CoA (n-C18:0CoA) → 1-octadecanoyl-sn-glycerol 3-phosphate + Coenzyme A  (cytosol)
   Genes: 469605.3.peg.328 and 469605.3.peg.979

5. Tetradecanoyl-CoA(myristoyl)-glycerol-3-phosphate O-acyltransferase
   Glycerol 3-phosphate + Tetradecanoyl-CoA (n-C14:0CoA) ⇌ 1-tetradecanoyl-sn-glycerol 3-phosphate + Coenzyme A  (cytosol)
   Genes: 469605.3.peg.328 and 469605.3.peg.979

6. DTDP-4-Dehydrorhamnose 3, 5-Epimerase, EC 5.1.3.13
   dTDP-4-dehydro-6-deoxy-alpha-D-glucose(2-) → dTDP-4-dehydro-6-deoxy-L-mannose(2-)  (cytosol)
   Genes: 469605.3.peg.508

7. UDP-N-acetylenolpyruvoylglucosamine reductase, EC 1.3.1.98
   proton + Nicotinamide adenine dinucleotide phosphate - reduced + UDP-N-acetyl-3-O-(1-carboxyvinyl)-D-glucosamine → Nicotinamide adenine dinucleotide phosphate + UDP-N-acetylmuramate  (cytosol)
   Genes: 469605.3.peg.1341

8. UDP-N-acetylmuramoyl-L-alanine synthetase, EC 6.3.2.8
   L-alanine + ATP + UDP-N-acetylmuramate → ADP + proton + hydrogenphosphate + UDP-N-acetylmuramoyl-L-alanine  (cytosol)
   Genes: 469605.3.peg.1342

9. UDP-N-acetylmuramoyl-L-alanyl-D-glutamate synthetase, EC 6.3.2.9
   ATP + D-Glutamate + UDP-N-acetylmuramoyl-L-alanine → ADP + proton + hydrogenphosphate + UDP-N-acetylmuramoyl-L-alanyl-D-glutamate  (cytosol)
   Genes: 469605.3.peg.1344

10. UDP-N-acetylmuramoyl-L-alanyl-D-glutamyl-meso-2,6-diaminopimelate synthetase, EC 6.3.2.13
   meso-2,6-Diaminoheptanedioate + ATP + UDP-N-acetylmuramoyl-L-alanyl-D-glutamate → ADP + proton + hydrogenphosphate + UDP-N-acetylmuramoyl-L-alanyl-D-gamma-glutamyl-meso-2,6-diaminopimelate  (cytosol)
   Genes: 469605.3.peg.1848

11. UDP-N-acetylmuramoyl-L-alanyl-D-glutamyl-meso-2,6-diaminopimeloyl-D-alanyl-D-alanine synthetase, EC 6.3.2.10
   D-Alanyl-D-alanine + ATP + UDP-N-acetylmuramoyl-L-alanyl-D-gamma-glutamyl-meso-2,6-diaminopimelate → ADP + proton + hydrogenphosphate + UDP-N-acetylmuramoyl-L-alanyl-D-glutamyl-meso-2,6-diaminopimeloyl-D-alanyl-D-alanine  (cytosol)
   Genes: 469605.3.peg.1346

12. phospho-N-acetylmuramoyl-pentapeptide-transferase (meso-2,6-diaminopimelate), EC 2.7.8.13
   Undecaprenyl phosphate + UDP-N-acetylmuramoyl-L-alanyl-D-glutamyl-meso-2,6-diaminopimeloyl-D-alanyl-D-alanine → Undecaprenyl-diphospho-N-acetylmuramoyl-L-alanyl-D-glutamyl-meso-2,6-diaminopimeloyl-D-alanyl-D-alanine + UMP  (cytosol)
   Genes: 469605.3.peg.1345

13. UDP-N-acetylglucosamine-N-acetylmuramyl-(pentapeptide)pyrophosphoryl-undecaprenol N-acetylglucosamine transferase, EC 2.4.1.227
   UDP-N-acetyl-alpha-D-glucosamine(2-) + Undecaprenyl-diphospho-N-acetylmuramoyl-L-alanyl-D-glutamyl-meso-2,6-diaminopimeloyl-D-alanyl-D-alanine → proton + Undecaprenyl-diphospho-N-acetylmuramoyl-(N-acetylglucosamine)-L-ala-D-glu-meso-2,6-diaminopimeloyl-D-ala-D-ala + UDP  (cytosol)
   Genes: 469605.3.peg.1343

14. Peptidoglycan subunit synthesis
   Peptidoglycan polymer (n-1 subunits) + proton + Undecaprenyl-diphospho-N-acetylmuramoyl-(N-acetylglucosamine)-L-ala-D-glu-meso-2,6-diaminopimeloyl-D-ala-D-ala → Peptidoglycan polymer (n subunits) + carbon dioxide + Undecaprenyl diphosphate  (cytosol)
   Genes: 469605.3.peg.21

15. undecaprenyl-diphosphatase
   Water + Undecaprenyl diphosphate → proton + hydrogenphosphate + Undecaprenyl phosphate  (cytosol)
   Genes: 469605.3.peg.1199

16. phospho-N-acetylmuramoyl-pentapeptide-transferase (gamma-glutamate), EC 2.7.8.13
   UDP-N-acetylmuramoyl-L-alanyl-gamma-D-glutamyl-L-lysyl-D-alanyl-D-alanine + Undecaprenyl phosphate → Undecaprenyl-diphospho-N-acetylmuramoyl-L-alanyl-gamma-D-glutamyl-L-lysyl-D-alanyl-D-alanine + UMP  (cytosol)
   Genes: 469605.3.peg.1345

17. UDP-N-acetylglucosamine-N-acetylmuramyl-(pentapeptide)pyrophosphoryl-undecaprenol N-acetylglucosamine transferase, EC 2.4.1.227
   Undecaprenyl-diphospho-N-acetylmuramoyl-L-alanyl-gamma-D-glutamyl-L-lysyl-D-alanyl-D-alanine + UDP-N-acetyl-alpha-D-glucosamine(2-) → proton + Undecaprenyl-diphospho-N-acetylmuramoyl-(N-acetylglucosamine)-L-alanyl-gamma-D-glutamyl-L-lysyl-D-alanyl-D-alanine + UDP  (cytosol)
   Genes: 469605.3.peg.1343

18. Undecaprenyl diphosphate synthase, EC 2.5.1, 2.5.1.31, 2.5.1.
   Farnesyl diphosphate + 8 Isopentenyl diphosphate → 8 Diphosphate + Undecaprenyl diphosphate  (cytosol)

19. URFGTT, EC 2.1.1.163, 2.1.1.201
   2-Octaprenyl-6-methoxy-1,4-benzoquinone + S-Adenosyl-L-methionine → 2-Octaprenyl-3-methyl-6-methoxy-1,4-benzoquinone + S-Adenosyl-L-homocysteine + proton  (cytosol)
   Genes: 469605.3.peg.1267